A KEGG organism pathway
Organism: Streptococcus equi subsp. zooepidemicus ATCC 35246 (Prokaryotes > Bacteria > Bacilli > Streptococcus)
Projected from a reference pathway through KEGG orthologs, so not all of it need apply to this organism.

Reaction sequence 1:
1) UMP <=> UDP. ATP + UMP <=> ADP + UDP (R00158, EC 2.7.4.22). Catalysed by uridylate kinase: pyrH (SeseC_01955).
2) UDP <=> UTP. ATP + UDP <=> ADP + UTP (R00156, EC 2.7.4.6). Catalysed by nucleoside-diphosphate kinase: ndk (SeseC_01404).
3) UTP => CTP. ATP + UTP + Ammonia <=> ADP + Orthophosphate + CTP (R00571, EC 6.3.4.2). Catalysed by CTP synthase: pyrG (SeseC_02321). Alternatively: ATP + UTP + L-Glutamine + H2O <=> ADP + Orthophosphate + CTP + L-Glutamate (R00573, EC 6.3.4.2). Catalysed by CTP synthase: pyrG.
4) CTP <=> CDP. ATP + CDP <=> ADP + CTP (R00570, EC 2.7.4.6). Catalysed by nucleoside-diphosphate kinase: ndk.

Reaction sequence 2:
1) Pantothenate => D-4'-Phosphopantothenate. ATP + Pantothenate <=> ADP + D-4'-Phosphopantothenate (R03018, EC 2.7.1.33). Catalysed by type I pantothenate kinase: coaA (SeseC_01227).
2) D-4'-Phosphopantothenate => (R)-4'-Phosphopantothenoyl-L-cysteine. CTP + D-4'-Phosphopantothenate + L-Cysteine <=> CMP + Diphosphate + (R)-4'-Phosphopantothenoyl-L-cysteine (R04231, EC 6.3.2.5). Catalysed by phosphopantothenate---cysteine ligase (CTP): coaB (SeseC_01240).
3) (R)-4'-Phosphopantothenoyl-L-cysteine => Pantetheine 4'-phosphate. (R)-4'-Phosphopantothenoyl-L-cysteine <=> Pantetheine 4'-phosphate + CO2 (R03269, EC 4.1.1.36). Catalysed by phosphopantothenoylcysteine decarboxylase: coaC (SeseC_01239).
4) Pantetheine 4'-phosphate => Dephospho-CoA. ATP + Pantetheine 4'-phosphate <=> Diphosphate + Dephospho-CoA (R03035, EC 2.7.7.3). Catalysed by pantetheine-phosphate adenylyltransferase: coaD (SeseC_00698).
5) Dephospho-CoA => CoA. ATP + Dephospho-CoA <=> ADP + CoA (R00130, EC 2.7.1.24). Catalysed by dephospho-CoA kinase: coaE (SeseC_01848).

Reaction sequence 3:
1) IMP => N6-(1,2-Dicarboxyethyl)-AMP. GTP + IMP + L-Aspartate <=> GDP + Orthophosphate + N6-(1,2-Dicarboxyethyl)-AMP (R01135, EC 6.3.4.4). Catalysed by adenylosuccinate synthase: purA (SeseC_02463).
2) N6-(1,2-Dicarboxyethyl)-AMP => AMP. N6-(1,2-Dicarboxyethyl)-AMP <=> Fumarate + AMP (R01083, EC 4.3.2.2). Catalysed by adenylosuccinate lyase: purB (SeseC_00043).
3) AMP => ADP. ATP + AMP <=> 2 ADP (R00127, EC 2.7.4.3). Catalysed by adenylate kinase: adk (SeseC_00081).
4) ADP => ATP. ATP + NDP <=> ADP + Nucleoside triphosphate (R00331, EC 2.7.4.6). Catalysed by nucleoside-diphosphate kinase: ndk.

Reaction sequence 4:
1) Tetrahydrofolate => 5,10-Methylenetetrahydrofolate. 5,10-Methylenetetrahydrofolate + Glycine + H2O <=> Tetrahydrofolate + L-Serine (R00945, EC 2.1.2.1). Catalysed by glycine hydroxymethyltransferase: glyA (SeseC_01353).
2) 5,10-Methylenetetrahydrofolate <=> 5,10-Methenyltetrahydrofolate. 5,10-Methylenetetrahydrofolate + NADP+ <=> 5,10-Methenyltetrahydrofolate + NADPH (R01220, EC 1.5.1.5). Catalysed by methylenetetrahydrofolate dehydrogenase (NADP+) / methenyltetrahydrofolate cyclohydrolase: folD (SeseC_00742).
3) 5,10-Methenyltetrahydrofolate <=> 10-Formyltetrahydrofolate. 5,10-Methenyltetrahydrofolate + H2O <=> 10-Formyltetrahydrofolate + H+ (R01655, EC 3.5.4.9). Catalysed by methylenetetrahydrofolate dehydrogenase (NADP+) / methenyltetrahydrofolate cyclohydrolase: folD.
4) 10-Formyltetrahydrofolate => Tetrahydrofolate. Tetrahydrofolate + Formate + ATP <=> ADP + Orthophosphate + 10-Formyltetrahydrofolate (R00943, EC 6.3.4.3). Catalysed by formate--tetrahydrofolate ligase: fhs (SeseC_01241).

Reaction sequence 5:
1) L-Glutamine => Carbamoyl phosphate. 2 ATP + L-Glutamine + HCO3- + H2O <=> 2 ADP + Orthophosphate + L-Glutamate + Carbamoyl phosphate (R00575, EC 6.3.5.5). Catalysed by carbamoyl-phosphate synthase large subunit: carB (SeseC_01475); carbamoyl-phosphate synthase small subunit: carA (SeseC_01477).
2) Carbamoyl phosphate => N-Carbamoyl-L-aspartate. Carbamoyl phosphate + L-Aspartate <=> Orthophosphate + N-Carbamoyl-L-aspartate (R01397, EC 2.1.3.2). Catalysed by aspartate carbamoyltransferase catalytic subunit: pyrB (SeseC_01479).
3) N-Carbamoyl-L-aspartate => (S)-Dihydroorotate. (S)-Dihydroorotate + H2O <=> N-Carbamoyl-L-aspartate (R01993, EC 3.5.2.3). Catalysed by dihydroorotase: pyrC (SeseC_01506).
4) (S)-Dihydroorotate => Orotate. (S)-Dihydroorotate + Fumarate <=> Orotate + Succinate (R01867, EC 1.3.98.1). Catalysed by dihydroorotate dehydrogenase (fumarate): pyrD (SeseC_00765).
5) Orotate + 5-Phospho-alpha-D-ribose 1-diphosphate => Orotidine 5'-phosphate. Orotidine 5'-phosphate + Diphosphate <=> Orotate + 5-Phospho-alpha-D-ribose 1-diphosphate (R01870, EC 2.4.2.10). Catalysed by orotate phosphoribosyltransferase: pyrE (SeseC_01514).
6) Orotidine 5'-phosphate => UMP. Orotidine 5'-phosphate <=> UMP + CO2 (R00965, EC 4.1.1.23). Catalysed by orotidine-5'-phosphate decarboxylase: pyrF (SeseC_01515).

Reaction sequence 6 (genes listed for only part of it):
1) Malonyl-[acyl-carrier protein] => Malonyl-[acp] methyl ester. Reaction R09543. No gene is listed for this step.
2) Malonyl-[acp] methyl ester => 3-Ketoglutaryl-[acp] methyl ester. Malonyl-[acp] methyl ester + Malonyl-[acyl-carrier protein] <=> 3-Ketoglutaryl-[acp] methyl ester + CO2 + Acyl-carrier protein (R10115, EC 2.3.1.179). Catalysed by 3-oxoacyl-[acyl-carrier-protein] synthase II: fabF (SeseC_00482).
3) 3-Ketoglutaryl-[acp] methyl ester => 3-Hydroxyglutaryl-[acp] methyl ester. 3-Ketoglutaryl-[acp] methyl ester + NADPH + H+ <=> 3-Hydroxyglutaryl-[acp] methyl ester + NADP+ (R10116, EC 1.1.1.100). Catalysed by 3-oxoacyl-[acyl-carrier protein] reductase: fabG (SeseC_00481), fabG (SeseC_01995).
4) 3-Hydroxyglutaryl-[acp] methyl ester => Enoylglutaryl-[acp] methyl ester. 3-Hydroxyglutaryl-[acp] methyl ester <=> Enoylglutaryl-[acp] methyl ester + H2O (R10117, EC 4.2.1.59). Catalysed by 3-hydroxyacyl-[acyl-carrier-protein] dehydratase: fabZ (SeseC_00484).
5) Enoylglutaryl-[acp] methyl ester => Glutaryl-[acp] methyl ester. Reaction R10118. No gene is listed for this step.
6) Glutaryl-[acp] methyl ester => 3-Ketopimeloyl-[acp] methyl ester. Glutaryl-[acp] methyl ester + Malonyl-[acyl-carrier protein] <=> 3-Ketopimeloyl-[acp] methyl ester + CO2 + Acyl-carrier protein (R10119, EC 2.3.1.179). Catalysed by 3-oxoacyl-[acyl-carrier-protein] synthase II: fabF.
7) 3-Ketopimeloyl-[acp] methyl ester => 3-Hydroxypimeloyl-[acp] methyl ester. 3-Ketopimeloyl-[acp] methyl ester + NADPH + H+ <=> 3-Hydroxypimeloyl-[acp] methyl ester + NADP+ (R10120, EC 1.1.1.100). Catalysed by 3-oxoacyl-[acyl-carrier protein] reductase: fabG.
8) 3-Hydroxypimeloyl-[acp] methyl ester => Enoylpimeloyl-[acp] methyl ester. 3-Hydroxypimeloyl-[acp] methyl ester <=> Enoylpimeloyl-[acp] methyl ester + H2O (R10121, EC 4.2.1.59). Catalysed by 3-hydroxyacyl-[acyl-carrier-protein] dehydratase: fabZ.
9) Enoylpimeloyl-[acp] methyl ester => Pimeloyl-[acyl-carrier protein] methyl ester. Reaction R10122. No gene is listed for this step.
10) Pimeloyl-[acyl-carrier protein] methyl ester => Pimeloyl-[acyl-carrier protein]. Reaction R09725. No gene is listed for this step.

Further reactions:
- L-Glutamate => L-Glutamyl-tRNA(Glu). tRNA(Glu) + L-Glutamate + ATP <=> L-Glutamyl-tRNA(Glu) + Diphosphate + AMP (R05578, EC 6.1.1.24). Catalysed by nondiscriminating glutamyl-tRNA synthetase: gltX1 (SeseC_00268).
- 5-Amino-6-(5'-phospho-D-ribitylamino)uracil => 5-Amino-6-(1-D-ribitylamino)uracil. 5-Amino-6-(5'-phospho-D-ribitylamino)uracil + H2O <=> 5-Amino-6-(1-D-ribitylamino)uracil + Orthophosphate (R07280, EC 3.1.3.104). Catalysed by 5-amino-6-(5-phospho-D-ribitylamino)uracil phosphatase: SeseC_00500.
- Riboflavin => FMN. ATP + Riboflavin <=> ADP + FMN (R00549, EC 2.7.1.26). Catalysed by riboflavin kinase / FMN adenylyltransferase: ribF (SeseC_01198).
- FMN => FAD. ATP + FMN <=> Diphosphate + FAD (R00161, EC 2.7.7.2). Catalysed by riboflavin kinase / FMN adenylyltransferase: ribF.
- Adenylyl-[sulfur-carrier protein] => Thiocarboxy-[sulfur-carrier protein]. [Enzyme]-S-sulfanylcysteine + Adenylyl-[sulfur-carrier protein] + Reduced acceptor <=> AMP + Thiocarboxy-[sulfur-carrier protein] + [Enzyme]-cysteine + Acceptor (R07461, EC 2.8.1.4). Catalysed by tRNA uracil 4-sulfurtransferase: thiI (SeseC_01156).
- Nicotinate D-ribonucleotide => Deamino-NAD+. ATP + Nicotinate D-ribonucleotide <=> Diphosphate + Deamino-NAD+ (R03005, EC 2.7.7.18). Catalysed by nicotinate-nucleotide adenylyltransferase: nadD (SeseC_02247).
- Deamino-NAD+ => NAD+. ATP + Deamino-NAD+ + Ammonia <=> AMP + Diphosphate + NAD+ (R00189, EC 6.3.1.5). Catalysed by NAD+ synthase: nadE (SeseC_02108).
- D-Fructose 6-phosphate => D-Mannose 6-phosphate. D-Mannose 6-phosphate <=> D-Fructose 6-phosphate (R00772, EC 5.3.1.8). Catalysed by mannose-6-phosphate isomerase: manA (SeseC_00431).
- 7,8-Dihydroneopterin => 6-(Hydroxymethyl)-7,8-dihydropterin. 7,8-Dihydroneopterin <=> Glycolaldehyde + 6-(Hydroxymethyl)-7,8-dihydropterin (R03504, EC 4.1.2.25). Catalysed by 7,8-dihydroneopterin aldolase/epimerase/oxygenase: folB (SeseC_01395).
- 6-(Hydroxymethyl)-7,8-dihydropterin => Dihydropteroate. 6-(Hydroxymethyl)-7,8-dihydropterin + 4-Aminobenzoate <=> Dihydropteroate + H2O (R03066, EC 2.5.1.15). Catalysed by dihydropteroate synthase: folP (SeseC_01396).
- 6-Hydroxymethyl-7,8-dihydropterin diphosphate => Dihydropteroate. 6-Hydroxymethyl-7,8-dihydropterin diphosphate + 4-Aminobenzoate <=> Diphosphate + Dihydropteroate (R03067, EC 2.5.1.15). Catalysed by dihydropteroate synthase: folP.
- Dihydropteroate => Dihydrofolate. ATP + Dihydropteroate + L-Glutamate <=> ADP + Orthophosphate + Dihydrofolate (R02237, EC 6.3.2.12, 6.3.2.17). Catalysed by dihydrofolate synthase / folylpolyglutamate synthase: folC (SeseC_01398).
- Dihydrofolate <=> Tetrahydrofolate. Tetrahydrofolate + NAD+ <=> Dihydrofolate + NADH + H+ (R00936, EC 1.5.1.3). Catalysed by dihydrofolate reductase: folA (SeseC_01418).
- Dihydrofolate <=> Tetrahydrofolate. Tetrahydrofolate + NADP+ <=> Dihydrofolate + NADPH + H+ (R00939, EC 1.5.1.3). Catalysed by dihydrofolate reductase: folA.
- D-Glucose 1-phosphate => UDP-glucose. UTP + D-Glucose 1-phosphate <=> Diphosphate + UDP-glucose (R00289, EC 2.7.7.9). Catalysed by UTP--glucose-1-phosphate uridylyltransferase: galU (SeseC_00233), galU (SeseC_00255).
- UDP-glucose => UDP-glucuronate. UDP-glucose + H2O + 2 NAD+ <=> UDP-glucuronate + 2 NADH + 2 H+ (R00286, EC 1.1.1.22). Catalysed by UDPglucose 6-dehydrogenase: ugd (SeseC_00232).
- beta-D-Glucuronoside => D-Glucuronate. H2O + beta-D-Glucuronoside <=> D-Glucuronate + Alcohol (R01478, EC 3.2.1.31). Catalysed by beta-glucuronidase: gusB (SeseC_00836).
- 2-Dehydropantoate => (R)-Pantoate. (R)-Pantoate + NADP+ <=> 2-Dehydropantoate + NADPH + H+ (R02472, EC 1.1.1.169). Catalysed by 2-dehydropantoate 2-reductase: apbA (SeseC_01455).
- Thiamine => Thiamin diphosphate. ATP + Thiamine <=> AMP + Thiamin diphosphate (R00619, EC 2.7.6.2). Catalysed by thiamine pyrophosphokinase: SeseC_00314.
- L-Valine <=> 3-Methyl-2-oxobutanoic acid. L-Valine + 2-Oxoglutarate <=> 3-Methyl-2-oxobutanoic acid + L-Glutamate (R01214, EC 2.6.1.42). Catalysed by branched-chain amino acid aminotransferase: ilvE (SeseC_01501).
- Chorismate => 4-Amino-4-deoxychorismate. Chorismate + L-Glutamine <=> 4-Amino-4-deoxychorismate + L-Glutamate (R01716, EC 2.6.1.85). Catalysed by para-aminobenzoate synthetase / 4-amino-4-deoxychorismate lyase: pabBC (SeseC_02434).
- 4-Amino-4-deoxychorismate => 4-Aminobenzoate. 4-Amino-4-deoxychorismate <=> 4-Aminobenzoate + Pyruvate (R05553, EC 4.1.3.38). Catalysed by para-aminobenzoate synthetase / 4-amino-4-deoxychorismate lyase: pabBC.
- GTP => 7,8-Dihydroneopterin 3'-triphosphate. GTP + H2O <=> 7,8-Dihydroneopterin 3'-triphosphate + Formate (R00424, EC 3.5.4.16). Catalysed by GTP cyclohydrolase IA: folE (SeseC_01397).
- NAD+ => NADP+. ATP + NAD+ <=> ADP + NADP+ (R00104, EC 2.7.1.23). Catalysed by NAD+ kinase: SeseC_01370.
- Dihydrofolate <=> Folate. Dihydrofolate + NAD+ <=> Folate + NADH + H+ (R02235, EC 1.5.1.3). Catalysed by dihydrofolate reductase: folA.
- Folate => Tetrahydrofolate. Tetrahydrofolate + 2 NAD+ <=> Folate + 2 NADH + 2 H+ (R00937, EC 1.5.1.3). Catalysed by dihydrofolate reductase: folA.
- Tetrahydrofolate <=> THF-L-glutamate. ATP + Tetrahydrofolate + L-Glutamate <=> ADP + Orthophosphate + THF-L-glutamate (R00942, EC 6.3.2.17). Catalysed by dihydrofolate synthase / folylpolyglutamate synthase: folC.
- Folate => Tetrahydrofolate. Tetrahydrofolate + 2 NADP+ <=> Folate + 2 NADPH + 2 H+ (R00940, EC 1.5.1.3). Catalysed by dihydrofolate reductase: folA.
- Dihydrofolate <=> Folate. Dihydrofolate + NADP+ <=> Folate + NADPH + H+ (R02236, EC 1.5.1.3). Catalysed by dihydrofolate reductase: folA.
- Enzyme N6-(dihydrolipoyl)lysine <=> Enzyme N6-(lipoyl)lysine. Enzyme N6-(dihydrolipoyl)lysine + NAD+ <=> Enzyme N6-(lipoyl)lysine + NADH + H+ (R07618, EC 1.8.1.4). Catalysed by dihydrolipoyl dehydrogenase: lpd (SeseC_01576).
- Pyridoxal <=> Pyridoxal phosphate. ATP + Pyridoxal <=> ADP + Pyridoxal phosphate (R00174, EC 2.7.1.35). Catalysed by pyridoxine kinase: pdxK (SeseC_01247), pdxK (SeseC_02331).
- L-Methionine => S-Adenosyl-L-methionine. Orthophosphate + Diphosphate + S-Adenosyl-L-methionine <=> ATP + L-Methionine + H2O (R00177, EC 2.5.1.6). Catalysed by S-adenosylmethionine synthetase: metK (SeseC_00826), SeseC_00892.
- Nicotinate => Nicotinate D-ribonucleotide. Nicotinate D-ribonucleotide + Diphosphate + ADP + Orthophosphate <=> Nicotinate + 5-Phospho-alpha-D-ribose 1-diphosphate + ATP + H2O + H+ (R01724, EC 6.3.4.21). Catalysed by nicotinate phosphoribosyltransferase: pncB (SeseC_02109).
- Pyridoxine <=> Pyridoxine phosphate. ATP + Pyridoxine <=> ADP + Pyridoxine phosphate (R01909, EC 2.7.1.35). Catalysed by pyridoxine kinase: pdxK.
- L-Cysteine => [Enzyme]-S-sulfanylcysteine. [Enzyme]-cysteine + L-Cysteine <=> [Enzyme]-S-sulfanylcysteine + L-Alanine (R07460, EC 2.8.1.7). Catalysed by cysteine desulfurase: iscS (SeseC_01155), iscS (SeseC_01374).
- Octanoic acid => [Lipoyl-carrier protein E2]-N6-octanoyl-L-lysine. ATP + Octanoic acid + Lipoyl-carrier protein E2 <=> [Lipoyl-carrier protein E2]-N6-octanoyl-L-lysine + AMP + Diphosphate (R12429, EC 6.3.1.20). Catalysed by lipoate---protein ligase: lplA (SeseC_01575).
- 7,8-Dihydrobiopterin => Tetrahydrobiopterin. Tetrahydrobiopterin + NADP+ <=> 7,8-Dihydrobiopterin + NADPH + H+ (R11765, EC 1.5.1.3). Catalysed by dihydrofolate reductase: folA.
- THF-polyglutamate <=> THF-polyglutamate. ATP + THF-polyglutamate(n) + L-Glutamate <=> ADP + Orthophosphate + THF-polyglutamate(n+1) (R04241, EC 6.3.2.17). Catalysed by dihydrofolate synthase / folylpolyglutamate synthase: folC.

Other genes on the map:
- folK (SeseC_01393): 2-amino-4-hydroxy-6-hydroxymethyldihydropteridine pyrophosphokinase FolK [K00950; EC 2.7.6.3]

This pathway is Biosynthesis of cofactors - Streptococcus equi subsp. zooepidemicus ATCC 35246.
KEGG pathway sezo01240
Class: Pathway map

Modules complete in this genome:
- Adenine ribonucleotide biosynthesis, IMP => ADP,ATP (M00049)
- Pyrimidine ribonucleotide biosynthesis, UMP => UDP/UTP,CDP/CTP (M00052)
- C1-unit interconversion, prokaryotes (M00140)
- Coenzyme A biosynthesis, pantothenate => CoA (M00120)
